KBase model GCF_001262715.1: Folate biosynthesis
Organism: Spiroplasma turonicum
5 reactions and 1 gene.
The model file names no subsystems; reactions are grouped by the subsystem or pathway that their identifiers have in BiGG, VMH, KEGG or MetaCyc, so a group may be only a fragment of its pathway.

reaction | equation | compartment | EC | gene rule | PMID
Tetrahydrofolate:L-glutamate gamma-ligase (ADP-forming) | ATP + L-Glutamate + Tetrahydrofolate => ADP + Phosphate + H+ + THF-L-glutamate | cytosol | 6.3.2.17 | STURON_RS00325 | -
2-Amino-4-hydroxy-6-(erythro-1,2,3-trihydroxypropyl) dihydropteridine triphosphate phosphohydrolase (alkaline optimum) | 3 H2O + 7,8-Dihydroneopterin 3'-triphosphate => 3 Phosphate + 3 H+ + Dihydroneopterin | cytosol | 3.1.3.1 | - | -
2-amino-4-hydroxy-6-(D-erythro-1,2,3-trihydroxypropyl)-7,8-dihydropteridine glycolaldehyde-lyase | Dihydroneopterin => Glycolaldehyde + 6-hydroxymethyl dihydropterin | cytosol | 4.1.2.25 | - | -
2-amino-4-hydroxy-6-hydroxymethyl-7,8-dihydropteridine:4-aminobenzoate 2-amino-4-hydroxydihydropteridine-6-methenyltransferase | ABEE + 6-hydroxymethyl dihydropterin => H2O + Dihydropteroate | cytosol | 2.5.1.15 | - | -
7,8-dihydropteroate:L-glutamate ligase (ADP-forming) | ATP + L-Glutamate + Dihydropteroate => ADP + Phosphate + H+ + Dihydrofolate | cytosol | 6.3.2.12, 6.3.2.17 | STURON_RS00325 | -